Gut microbiome atlas model msp_0856, a genome-scale metabolic model of [Clostridium] sp. 28 17 & CAG:470 (metagenomic species pangenome msp_0856): subsystems with one or two reactions
The model file names no subsystems; reactions are grouped by the subsystem or pathway that their identifiers have in BiGG, VMH, KEGG or MetaCyc, so a group may be only a fragment of its pathway.

(aminomethyl)phosphonate degradation
- H2O + PPi → 2 Phosphate + 2 H+ in the cytosol. Pyrophosphate phosphohydrolase (EC 3.6.1.1), no gene assigned.

superoxide radicals degradation
- 2 O2- → O2 + H2O2 in the cytosol. Superoxide:superoxide oxidoreductase (EC 1.15.1.1), no gene assigned.

glucose and glucose-1-phosphate degradation
- H2O + Glucose-1-phosphate → Phosphate + D-Glucose + H+ in the cytosol. D-Glucose-1-phosphate phosphohydrolase (EC 3.1.3.10), no gene assigned.

Citrate cycle (TCA cycle)
- ATP + Pyruvate + H2CO3 ⇌ ADP + Phosphate + Oxaloacetate + H+ in the cytosol. Pyruvate:carbon-dioxide ligase (ADP-forming) (EC 6.4.1.1), no gene assigned.
- Succinate + Q ⇌ Fumarate + QH2 in the cytosol. Succinate:ubiquinone oxidoreductase (EC 1.3.5.1), no gene assigned.

Synthesis and degradation of ketone bodies
- HMG-CoA ⇌ Acetyl-CoA + Acetoacetate in the cytosol. (S)-3-Hydroxy-3-methylglutaryl-CoA acetoacetate-lyase (EC 4.1.3.4), no gene assigned.
- Succinyl-CoA + Acetoacetate ⇌ Succinate + Acetoacetyl-CoA in the cytosol. Succinyl-CoA:3-oxo-acid CoA-transferase (EC 2.8.3.5), no gene assigned.

Methane metabolism
- ATP + D-fructose-6-phosphate → ADP + D-fructose-1,6-bisphosphate in the cytosol. ATP:D-fructose-6-phosphate 1-phosphotransferase (EC 2.7.1.11), no gene assigned.
- D-fructose-1,6-bisphosphate ⇌ Glycerone-phosphate + Glyceraldehyde3-phosphate in the cytosol. D-Fructose-1,6-bisphosphate D-glyceraldehyde-3-phosphate-lyase (EC 4.1.2.13), no gene assigned.

Folate biosynthesis
- ATP + L-Glutamate + Tetrahydrofolate → ADP + Phosphate + H+ + THF-L-glutamate in the cytosol. Tetrahydrofolate:L-glutamate gamma-ligase (ADP-forming) (EC 6.3.2.17), no gene assigned.
- ATP + L-Glutamate + Dihydropteroate → ADP + Phosphate + H+ + Dihydrofolate in the cytosol. 7,8-dihydropteroate:L-glutamate ligase (ADP-forming) (EC 6.3.2.12, 6.3.2.17), no gene assigned.

Carbon fixation in photosynthetic organisms
- D-fructose-6-phosphate + Glyceraldehyde3-phosphate ⇌ D-Xylulose5-phosphate + D-Erythrose4-phosphate in the cytosol. D-Fructose 6-phosphate:D-glyceraldehyde-3-phosphate glycolaldehyde (EC 2.2.1.1), no gene assigned.
- Sedoheptulose 1,7-bisphosphate ⇌ Glycerone-phosphate + D-Erythrose4-phosphate in the cytosol. Sedoheptulose 1,7-bisphosphate D-glyceraldehyde-3-phosphate-lyase (EC 4.1.2.13), no gene assigned.

Biotin metabolism
- PPi + Biotinyl-5-AMP → ATP + H+ + BIOT in the cytosol. Biotin:CoA ligase (AMP-forming) (EC 6.2.1.11, 6.3.4.9, 6.3.4.10, 6.3.4.11, 6.3.4.15), no gene assigned.
- Biotinyl-5-AMP + Apo-[carboxylase] → AMP + Holo-[carboxylase] in the cytosol. Biotinyl-5'-AMP:apo-[carboxylase] ligase (AMP-forming) (EC 6.3.4.9, 6.3.4.10, 6.3.4.11, 6.3.4.15), no gene assigned.

Valine, leucine and isoleucine biosynthesis
- H2O + Acetyl-CoA + 3-Methyl-2-oxobutanoate → CoA + H+ + 2-Isopropylmalate in the cytosol. 3-Carboxy-3-hydroxy-4-methylpentanoate 3-methyl-2-oxobutanoate-lyase (EC 2.3.3.13, 4.1.3.12), no gene assigned.
- Pyruvate + H+ + 2-Oxobutyrate → CO2 + 2-Aceto-2-hydroxybutanoate in the cytosol. 2-aceto-2-hydroxybutanoate synthase (EC 4.1.3.18), no gene assigned.

Toluene degradation
- H2O + NAD + p-Hydroxybenzaldehyde → NADH + 2 H+ + 4-Hydroxybenzoate in the cytosol. 4-hydroxybenzaldehyde:NAD+ oxidoreductase (EC 1.2.1.28, 1.2.1.64, 1.2.1.67), no gene assigned.

superpathway of (Kdo)2-lipid A biosynthesis
- D-Arabinose5-phosphate ⇌ D-Ribulose5-phosphate in the cytosol. D-Arabinose-5-phosphate ketol-isomerase (EC 5.3.1.13), no gene assigned.

succinoglycan biosynthesis
- UDP-galactose + Undecaprenylphosphate ⇌ UMP + alpha-D-Galactosyl-diphosphoundecaprenol in the cytosol. UDP galactose:undecaprenyl-phosphate galactose phosphotransferase (EC 2.7.8.6), no gene assigned.

sedoheptulose bisphosphate bypass
- ATP + Sedoheptulose7-phosphate → ADP + Sedoheptulose 1,7-bisphosphate in the cytosol. ATP:Sedoheptulose 7-phosphate 1-phosphotransferase (EC 2.7.1.11), no gene assigned.

L-lysine biosynthesis I
- Pyruvate + L-Aspartate4-semialdehyde → 2 H2O + H+ + Dihydrodipicolinate in the cytosol. L-Aspartate-4-semialdehyde hydro-lyase (adding pyruvate and (EC 4.2.1.52), no gene assigned.

Cyanoamino acid metabolism
- H2O + (R)-Amygdalin → D-Glucose + (R)-Prunasin in the cytosol. amygdalin beta-glucosidase (EC 3.2.1.117), no gene assigned.
- H2O + (R)-Prunasin → D-Glucose + Mandelonitrile in the cytosol. (R)-Prunasin beta-D-glucohydrolase (EC 3.2.1.118), no gene assigned.

Aminobenzoate degradation
- H2O + 4-Nitrophenyl phosphate → Phosphate + H+ + PNP in the cytosol. 4-Nitrophenyl phosphate phosphohydrolase (EC 3.1.3.1, 3.1.3.2, 3.1.3.41), no gene assigned.

methylglyoxal degradation VI
- NADH + H+ + D-Lactaldehyde → NAD + (R)-1,2-Propanediol in the cytosol. (R)-Propane-1,2-diol:NAD+ oxidoreductase (EC 1.1.1.77), no gene assigned.

Lysine degradation
- Glycine + 4-Trimethylammoniobutanal ⇌ 3-Hydroxy-N6,N6,N6-trimethyl-L-lysine in the cytosol. 5,10-Methylenetetrahydrofolate:glycine hydroxymethyltransferase (EC 2.1.2.1, 4.1.2.-), no gene assigned.

D-Arginine and D-ornithine metabolism
- H2O + NADP + 2,4-Diaminopentanoate ⇌ NADPH + NH3 + H+ + 2-Amino-4-oxopentanoate in the cytosol. D-threo-2,4-diaminopentanoate:NADP+ oxidoreductase(phosphorylating) (EC 1.2.1.12, 1.4.1.12), no gene assigned.

enterobacterial common antigen biosynthesis
- 2-Oxoglutarate + dTDP-4-amino-4,6-dideoxy-D-galactose → L-Glutamate + dTDP-4-oxo-6-deoxy-D-glucose in the cytosol. dTDP-4-amino-4,6-dideoxy-D-galactose:2-oxoglutarate aminotransferase (EC 2.6.1.59, 2.6.1.33), no gene assigned.
- UDP-N-acetylglucosamine + Undecaprenylphosphate ⇌ UMP + Undecaprenyl diphospho N-acetyl-glucosamine in the cytosol. UDP-N-acetylglucosamine:undecaprenylphosphate N-acetylglucosamine -1-phosphate transferase (EC 2.7.8.33), no gene assigned.

Lipopolysaccharide biosynthesis
- ATP + Lipid A disaccharide → ADP + Lipid IV(A) in the cytosol. ATP:2,3,2',3'-tetrakis(3-hydroxytetradecanoyl)-D-glucosaminyl-beta- (EC 2.7.1.130), no gene assigned.

Selenocompound metabolism
- H2O + Selenomethionine ⇌ NH3 + 2-Oxobutyrate + Methaneselenol in the cytosol. Selenomethionine methanethiol-lyase (deaminating) (EC 4.4.1.11), no gene assigned.
- 3 NADPH + 3 H+ + Selenite → 3 H2O + 3 NADP + Selenide in the cytosol. Hydrogen selenide:NADP+ oxidoreductase (EC 1.8.1.-), no gene assigned.

lactose degradation II
- H2O + 3-Ketolactose → beta-D-Glucose + 3-Keto-beta-D-galactose in the cytosol. 3-Ketolactose galactohydrolase (EC 3.2.1.23), no gene assigned.

Tyrosine metabolism
- NADH + H+ + 3,4-Dihydroxymandelaldehyde → NAD + 3,4-Dihydroxyphenylethyleneglycol in the cytosol. 3,4-Dihydroxyphenylethyleneglycol:NAD+ oxidoreductase (EC 1.1.1.1), no gene assigned.

Phenylpropanoid biosynthesis
- H2O + beta-D-Glucosyl-2-coumarinate → D-Glucose + 2-Coumarinate in the cytosol. beta-D-Glucosyl-2-coumarinate glucohydrolase (EC 3.2.1.21), no gene assigned.
- S-Adenosyl-L-methionine + 5-Hydroxyferuloyl-CoA ⇌ S-Adenosyl-homocysteine + H+ + Sinapoyl-CoA in the cytosol. S-adenosyl-L-methionine:caffeoyl-CoA 3-O-methyltransferase (EC 2.1.1.104), no gene assigned.

Chlorocyclohexane and chlorobenzene degradation
- H2O + Chloroacetic acid ⇌ H+ + Cl- + Glycolate in the cytosol. Chloroacetic acid halidohydrolase (EC 3.8.1.2, 3.8.1.3), no gene assigned.

Styrene degradation
- Acetyl-CoA + Acrylate ⇌ Acetate + Acrylyl-CoA in the cytosol. rxn03799 (EC 2.8.3.12), no gene assigned.

Butirosin and neomycin biosynthesis
- NADH + FMN + H+ → NAD + FMNH2 in the cytosol. FMNH2:NAD+ oxidoreductase (EC 1.5.1.29), no gene assigned.
- NADPH + FMN + H+ → NADP + FMNH2 in the cytosol. FMNH2:NADP+ oxidoreductase (EC 1.5.1.29), no gene assigned.

Biosynthesis of ansamycins
- ribose-5-phosphate + Aminofructose 6-phosphate → Sedoheptulose7-phosphate + Iminoerythrose 4-phosphate in the cytosol. sedoheptulose-7-phosphate:D-glyceraldehyde-3-phosphate (EC 2.2.1.1), no gene assigned.

Naphthalene degradation
- NADH + H+ + 1-Naphthaldehyde → NAD + 1-Naphthalenemethanol in the cytosol. alcohol:NAD+ oxidoreductase (EC 1.1.1.1), no gene assigned.
- NADH + H+ + 2-Naphthaldehyde → NAD + (2-Naphthyl)methanol in the cytosol. alcohol:NAD+ oxidoreductase (EC 1.1.1.1), no gene assigned.

Arachidonic acid metabolism
- 2 GSH + 5(S)-HPETE → H2O + Oxidized glutathione + 5-HETE in the cytosol. Glutathione: 5-HPETE oxidoreductase (EC 1.11.1.9), no gene assigned.
- 2 GSH + 15(S)-HPETE → H2O + Oxidized glutathione + 15(S)-HETE in the cytosol. Glutathione: 15-HPETE oxidoreductase (EC 1.11.1.9), no gene assigned.

oxalate degradation II
- Oxalate + Formyl-CoA ⇌ Formate + Oxalyl-CoA in the cytosol. formyl-CoA:oxalate CoA-transferase (EC 2.8.3.16), no gene assigned.

long-chain fatty acid activation
- ATP + CoA + H+ + Myristic acid → PPi + AMP + Myristoyl-CoA in the cytosol. fatty-acid--CoA ligase (tetradecanoate) (EC 6.2.1.3), no gene assigned.

Fatty Acid Degradation
- NADH + H+ + RCHO → NAD + 1-Alcohol in the cytosol. primary_alcohol:NAD+ oxidoreductase (EC 1.1.1.1, 1.1.1.71), no gene assigned.
- NAD + Reduced rubredoxin ⇌ NADH + H+ + Oxidized rubredoxin in the cytosol. Rubredoxin:NAD+ oxidoreductase (EC 1.18.1.1, 1.18.1.4), no gene assigned.

N-Glycan biosynthesis
- GDP-mannose + Dolichyl phosphate ⇌ GDP + Dolichyl phosphate D-mannose in the cytosol. GDPmannose:dolichyl-phosphate O-beta-D-mannosyltransferase (EC 2.4.1.83), no gene assigned.

Ether lipid metabolism
- Acyl-CoA + 1-Alkyl-sn-glycero-3-phosphate → CoA + 2-Acyl-1-alkyl-sn-glycero-3-phosphate in the cytosol. Acetyl-CoA:1-alkyl-sn-glycero-3-phosphate 2-O-acetyltransferase (EC 2.3.1.51), no gene assigned.

Glycosphingolipid biosynthesis - ganglio series
- H2O + GM2 → N-Acetyl-D-chondrosamine + GM3 in the cytosol. N-Acetyl-D-galactosaminyl-(N-acetylneuraminyl)-D-galactosyl-D- (EC 3.2.1.52), no gene assigned.

Penicillin and cephalosporin biosynthesis
- H2O + Penam → H+ + Penicilloic acid in the cytosol. Penicillin hydrolase (EC 3.5.2.6), no gene assigned.

UREA CYCLE
- 2 ATP + NH3 + H2CO3 → 2 ADP + Phosphate + H+ + Carbamoylphosphate in the cytosol. rxn07456 (EC 6.3.5.5), no gene assigned.

vancomycin resistance I
- H2O + Ala-Ala ⇌ 2 D-Alanine in the cytosol. D-Ala-D-Ala dipeptidase (EC 3.4.13.22, 3.4.17.14), no gene assigned.

Ascorbate and aldarate metabolism
- H2O + L-Galactose 1-phosphate → Phosphate + H+ + L-Galactose in the cytosol. rxn07489 (EC 3.1.3.-), no gene assigned.

Biosynthesis of unsaturated fatty acids
- NADPH + H+ + 3-Oxostearoyl-CoA → NADP + 3-Hydroxystearoyl-CoA in the cytosol. rxn07573 (EC 1.1.1.-), no gene assigned.

heptadecane biosynthesis
- ATP + H+ + ocdca + ACP ⇌ PPi + AMP + Octadecanoyl-ACP in the cytosol. acyl-[acyl-carrier-protein] synthetase  (n-C18:0) (EC 6.2.1.20), no gene assigned.

9-decynoate biosynthesis
- ATP + H+ + Decanoate + ACP ⇌ PPi + AMP + Decanoyl-ACP in the cytosol. acyl-[acyl-carrier-protein] synthetase  (n-C10:0) (EC 6.2.1.20), no gene assigned.

superpathway of fatty acid biosynthesis II (plant)
- NADH + H+ + (2E)-Hexadecenoyl-[acp] → NAD + Palmitoyl-ACP in the cytosol. enoyl-[acyl-carrier-protein] reductase (NADH) (n-C16:0) (EC 1.3.1.9), no gene assigned.
- H2O + Palmitoyl-ACP → H+ + Palmitate + ACP in the cytosol. fatty-acyl-ACP hydrolase (EC 3.1.2.14), no gene assigned.

palmitate biosynthesis I (animals and fungi)
- NADPH + H+ + (2E)-Hexadecenoyl-[acp] → NADP + Palmitoyl-ACP in the cytosol. enoyl-[acyl-carrier-protein] reductase (NADPH) (n-C16:0) (EC 1.3.1.10), no gene assigned.

superpathway of phospholipid biosynthesis I (bacteria)
- Glycerol-3-phosphate + strcoa → CoA + 1-octadecanoyl-sn-glycerol 3-phosphate in the cytosol. stearoyl-glycerol-3-phosphate O-acyltransferase (EC 2.3.1.15), no gene assigned.

Phosphonate and phosphinate metabolism
- Acetyl-CoA + Demethylphosphinothricin ⇌ CoA + N-Adpt in the cytosol. acetyl-CoA:demethylphosphinothricin N-acetyltransferase (EC 2.3.1.-, 2.3.1.183), no gene assigned.

sulfide oxidation III (persulfide dioxygenase)
- H2O + O2 + S-Sulfanylglutathione → GSH + Sulfite in the cytosol. S-sulfanylglutathione:oxygen oxidoreductase (EC 1.13.11.18), no gene assigned.

Chloroalkane and chloroalkene degradation
- NAD + trans-3-Chloro-2-propene-1-ol ⇌ NADH + H+ + 3-Chloroallyl aldehyde in the cytosol. trans-3-Chloro-2-propene-1-ol:NAD+ oxidoreductase (EC 1.1.1.1), no gene assigned.
- NAD + cis-3-Chloro-2-propene-1-ol ⇌ NADH + H+ + cis-3-Chloroallyl aldehyde in the cytosol. cis-3-Chloro-2-propene-1-ol:NAD+ oxidoreductase (EC 1.1.1.1), no gene assigned.

ATP biosynthesis
- ADP [cytosol] + Phosphate [cytosol] + 4 H+ [extracellularC] → H2O [cytosol] + ATP [cytosol] + 3 H+ [cytosol]. ATP synthase (four protons for one ATP) (periplasm) (EC 3.6.3.14, 7.1.2.2), no gene assigned.

L-leucine degradation I
- ADP + Phosphate + Isovaleryl-CoA → ATP + CoA + Isovaleric acid in the cytosol. 4-Methyl-2-oxopentanoate:NAD+ oxidoreductase (EC 1.2.1.25), no gene assigned.